Metabolic pathways - Actinobacillus suis H91-0380 (part 1 of 7)
KEGG pathway asi01100
Organism: Actinobacillus suis H91-0380 (Prokaryotes > Bacteria > other Gammaproteobacteria > Actinobacillus)
Projected from a reference pathway through KEGG orthologs, so not all of it need apply to this organism.
Class: Pathway map

## Fatty acid biosynthesis, elongation (module M00083, complete in this genome)
(1) Acetyl-[acyl-carrier protein] + Malonyl-[acyl-carrier protein] <=> Acetoacetyl-[acp]. Acetyl-[acyl-carrier protein] + Malonyl-[acyl-carrier protein] <=> Acetoacetyl-[acp] + CO2 + Acyl-carrier protein (R04355, EC 2.3.1.179, 2.3.1.41). Catalysed by 3-oxoacyl-[acyl-carrier-protein] synthase I: ASU2_01050, ASU2_09610, ASU2_09675; 3-oxoacyl-[acyl-carrier-protein] synthase II: ASU2_09625.
(2) Acetoacetyl-[acp] <=> (3R)-3-Hydroxybutanoyl-[acyl-carrier protein]. (3R)-3-Hydroxybutanoyl-[acyl-carrier protein] + NADP+ <=> Acetoacetyl-[acp] + NADPH + H+ (R04533, EC 1.1.1.100). Catalysed by 3-oxoacyl-[acyl-carrier protein] reductase: fabG (ASU2_00055), fabG (ASU2_09620).
(3) (3R)-3-Hydroxybutanoyl-[acyl-carrier protein] <=> But-2-enoyl-[acyl-carrier protein]. (3R)-3-Hydroxybutanoyl-[acyl-carrier protein] <=> But-2-enoyl-[acyl-carrier protein] + H2O (R04428, EC 4.2.1.59). Catalysed by 3-hydroxyacyl-[acyl-carrier protein] dehydratase / trans-2-decenoyl-[acyl-carrier protein] isomerase: ASU2_08030; 3-hydroxyacyl-[acyl-carrier-protein] dehydratase: fabZ (ASU2_02405).
(4) But-2-enoyl-[acyl-carrier protein] <=> Butyryl-[acp]. Butyryl-[acp] + NAD+ <=> But-2-enoyl-[acyl-carrier protein] + NADH + H+ (R04429, EC 1.3.1.9). Catalysed by enoyl-[acyl-carrier protein] reductase I: ASU2_03305; enoyl-[acyl-carrier protein] reductase II: ASU2_04590. Alternatively: Butyryl-[acp] + NADP+ <=> But-2-enoyl-[acyl-carrier protein] + NADPH + H+ (R04430, EC 1.3.1.10). Catalysed by enoyl-[acyl-carrier protein] reductase I: ASU2_03305.
(5) Butyryl-[acp] + Malonyl-[acyl-carrier protein] <=> 3-Oxohexanoyl-[acp]. Butyryl-[acp] + Malonyl-[acyl-carrier protein] <=> 3-Oxohexanoyl-[acp] + CO2 + Acyl-carrier protein (R04952, EC 2.3.1.179, 2.3.1.41). Catalysed by 3-oxoacyl-[acyl-carrier-protein] synthase I: ASU2_01050, ASU2_09610, ASU2_09675; 3-oxoacyl-[acyl-carrier-protein] synthase II: ASU2_09625.
(6) 3-Oxohexanoyl-[acp] <=> (3R)-3-Hydroxyhexanoyl-[acyl-carrier protein]. (3R)-3-Hydroxyhexanoyl-[acyl-carrier protein] + NADP+ <=> 3-Oxohexanoyl-[acp] + NADPH + H+ (R04953, EC 1.1.1.100). Catalysed by 3-oxoacyl-[acyl-carrier protein] reductase: fabG.
(7) (3R)-3-Hydroxyhexanoyl-[acyl-carrier protein] <=> trans-Hex-2-enoyl-[acp]. (3R)-3-Hydroxyhexanoyl-[acyl-carrier protein] <=> trans-Hex-2-enoyl-[acp] + H2O (R04954, EC 4.2.1.59). Catalysed by 3-hydroxyacyl-[acyl-carrier protein] dehydratase / trans-2-decenoyl-[acyl-carrier protein] isomerase: ASU2_08030; 3-hydroxyacyl-[acyl-carrier-protein] dehydratase: fabZ.
(8) trans-Hex-2-enoyl-[acp] <=> Hexanoyl-[acp]. Hexanoyl-[acp] + NAD+ <=> trans-Hex-2-enoyl-[acp] + NADH + H+ (R04955, EC 1.3.1.9). Catalysed by enoyl-[acyl-carrier protein] reductase I: ASU2_03305; enoyl-[acyl-carrier protein] reductase II: ASU2_04590. Alternatively: Hexanoyl-[acp] + NADP+ <=> trans-Hex-2-enoyl-[acp] + NADPH + H+ (R04956, EC 1.3.1.10). Catalysed by enoyl-[acyl-carrier protein] reductase I: ASU2_03305.
(9) Hexanoyl-[acp] + Malonyl-[acyl-carrier protein] <=> 3-Oxooctanoyl-[acp]. Hexanoyl-[acp] + Malonyl-[acyl-carrier protein] <=> 3-Oxooctanoyl-[acp] + CO2 + Acyl-carrier protein (R04957, EC 2.3.1.179, 2.3.1.41). Catalysed by 3-oxoacyl-[acyl-carrier-protein] synthase I: ASU2_01050, ASU2_09610, ASU2_09675; 3-oxoacyl-[acyl-carrier-protein] synthase II: ASU2_09625.
(10) 3-Oxooctanoyl-[acp] <=> (3R)-3-Hydroxyoctanoyl-[acyl-carrier protein]. (3R)-3-Hydroxyoctanoyl-[acyl-carrier protein] + NADP+ <=> 3-Oxooctanoyl-[acp] + NADPH + H+ (R04536, EC 1.1.1.100). Catalysed by 3-oxoacyl-[acyl-carrier protein] reductase: fabG.
(11) (3R)-3-Hydroxyoctanoyl-[acyl-carrier protein] <=> trans-Oct-2-enoyl-[acp]. (3R)-3-Hydroxyoctanoyl-[acyl-carrier protein] <=> trans-Oct-2-enoyl-[acp] + H2O (R04537, EC 4.2.1.59). Catalysed by 3-hydroxyacyl-[acyl-carrier protein] dehydratase / trans-2-decenoyl-[acyl-carrier protein] isomerase: ASU2_08030; 3-hydroxyacyl-[acyl-carrier-protein] dehydratase: fabZ.
(12) trans-Oct-2-enoyl-[acp] <=> Octanoyl-[acp]. Octanoyl-[acp] + NAD+ <=> trans-Oct-2-enoyl-[acp] + NADH + H+ (R04958, EC 1.3.1.9). Catalysed by enoyl-[acyl-carrier protein] reductase I: ASU2_03305; enoyl-[acyl-carrier protein] reductase II: ASU2_04590. Alternatively: Octanoyl-[acp] + NADP+ <=> trans-Oct-2-enoyl-[acp] + NADPH + H+ (R04959, EC 1.3.1.10). Catalysed by enoyl-[acyl-carrier protein] reductase I: ASU2_03305.
(13) Octanoyl-[acp] + Malonyl-[acyl-carrier protein] <=> 3-Oxodecanoyl-[acp]. Octanoyl-[acp] + Malonyl-[acyl-carrier protein] <=> 3-Oxodecanoyl-[acp] + CO2 + Acyl-carrier protein (R04960, EC 2.3.1.179, 2.3.1.41). Catalysed by 3-oxoacyl-[acyl-carrier-protein] synthase I: ASU2_01050, ASU2_09610, ASU2_09675; 3-oxoacyl-[acyl-carrier-protein] synthase II: ASU2_09625.
(14) 3-Oxodecanoyl-[acp] <=> (3R)-3-Hydroxydecanoyl-[acyl-carrier protein]. (3R)-3-Hydroxydecanoyl-[acyl-carrier protein] + NADP+ <=> 3-Oxodecanoyl-[acp] + NADPH (R04534, EC 1.1.1.100). Catalysed by 3-oxoacyl-[acyl-carrier protein] reductase: fabG.
(15) (3R)-3-Hydroxydecanoyl-[acyl-carrier protein] <=> trans-Dec-2-enoyl-[acp]. (3R)-3-Hydroxydecanoyl-[acyl-carrier protein] <=> trans-Dec-2-enoyl-[acp] + H2O (R04535, EC 4.2.1.59). Catalysed by 3-hydroxyacyl-[acyl-carrier protein] dehydratase / trans-2-decenoyl-[acyl-carrier protein] isomerase: ASU2_08030; 3-hydroxyacyl-[acyl-carrier-protein] dehydratase: fabZ.
(16) trans-Dec-2-enoyl-[acp] <=> Decanoyl-[acp]. Decanoyl-[acp] + NAD+ <=> trans-Dec-2-enoyl-[acp] + NADH + H+ (R04961, EC 1.3.1.9). Catalysed by enoyl-[acyl-carrier protein] reductase I: ASU2_03305; enoyl-[acyl-carrier protein] reductase II: ASU2_04590. Alternatively: Decanoyl-[acp] + NADP+ <=> trans-Dec-2-enoyl-[acp] + NADPH + H+ (R04962, EC 1.3.1.10). Catalysed by enoyl-[acyl-carrier protein] reductase I: ASU2_03305.
(17) Decanoyl-[acp] + Malonyl-[acyl-carrier protein] <=> 3-Oxododecanoyl-[acp]. Decanoyl-[acp] + Malonyl-[acyl-carrier protein] <=> 3-Oxododecanoyl-[acp] + CO2 + Acyl-carrier protein (R04963, EC 2.3.1.179, 2.3.1.41). Catalysed by 3-oxoacyl-[acyl-carrier-protein] synthase I: ASU2_01050, ASU2_09610, ASU2_09675; 3-oxoacyl-[acyl-carrier-protein] synthase II: ASU2_09625.
(18) 3-Oxododecanoyl-[acp] <=> (3R)-3-Hydroxydodecanoyl-[acyl-carrier protein]. (3R)-3-Hydroxydodecanoyl-[acyl-carrier protein] + NADP+ <=> 3-Oxododecanoyl-[acp] + NADPH + H+ (R04964, EC 1.1.1.100). Catalysed by 3-oxoacyl-[acyl-carrier protein] reductase: fabG.
(19) (3R)-3-Hydroxydodecanoyl-[acyl-carrier protein] <=> trans-Dodec-2-enoyl-[acp]. (3R)-3-Hydroxydodecanoyl-[acyl-carrier protein] <=> trans-Dodec-2-enoyl-[acp] + H2O (R04965, EC 4.2.1.59). Catalysed by 3-hydroxyacyl-[acyl-carrier protein] dehydratase / trans-2-decenoyl-[acyl-carrier protein] isomerase: ASU2_08030; 3-hydroxyacyl-[acyl-carrier-protein] dehydratase: fabZ.
(20) trans-Dodec-2-enoyl-[acp] <=> Dodecanoyl-[acyl-carrier protein]. Dodecanoyl-[acyl-carrier protein] + NAD+ <=> trans-Dodec-2-enoyl-[acp] + NADH + H+ (R04724, EC 1.3.1.9). Catalysed by enoyl-[acyl-carrier protein] reductase I: ASU2_03305; enoyl-[acyl-carrier protein] reductase II: ASU2_04590. Alternatively: Dodecanoyl-[acyl-carrier protein] + NADP+ <=> trans-Dodec-2-enoyl-[acp] + NADPH + H+ (R04725, EC 1.3.1.10). Catalysed by enoyl-[acyl-carrier protein] reductase I: ASU2_03305.
(21) Dodecanoyl-[acyl-carrier protein] + Malonyl-[acyl-carrier protein] <=> 3-Oxotetradecanoyl-[acp]. Dodecanoyl-[acyl-carrier protein] + Malonyl-[acyl-carrier protein] <=> 3-Oxotetradecanoyl-[acp] + CO2 + Acyl-carrier protein (R04726, EC 2.3.1.179, 2.3.1.41). Catalysed by 3-oxoacyl-[acyl-carrier-protein] synthase I: ASU2_01050, ASU2_09610, ASU2_09675; 3-oxoacyl-[acyl-carrier-protein] synthase II: ASU2_09625.
(22) 3-Oxotetradecanoyl-[acp] <=> (3R)-3-Hydroxytetradecanoyl-[acyl-carrier protein]. (3R)-3-Hydroxytetradecanoyl-[acyl-carrier protein] + NADP+ <=> 3-Oxotetradecanoyl-[acp] + NADPH + H+ (R04566, EC 1.1.1.100). Catalysed by 3-oxoacyl-[acyl-carrier protein] reductase: fabG.
(23) (3R)-3-Hydroxytetradecanoyl-[acyl-carrier protein] <=> trans-Tetradec-2-enoyl-[acp]. (3R)-3-Hydroxytetradecanoyl-[acyl-carrier protein] <=> trans-Tetradec-2-enoyl-[acp] + H2O (R04568, EC 4.2.1.59). Catalysed by 3-hydroxyacyl-[acyl-carrier protein] dehydratase / trans-2-decenoyl-[acyl-carrier protein] isomerase: ASU2_08030; 3-hydroxyacyl-[acyl-carrier-protein] dehydratase: fabZ.
(24) trans-Tetradec-2-enoyl-[acp] <=> Tetradecanoyl-[acp]. Tetradecanoyl-[acp] + NAD+ <=> trans-Tetradec-2-enoyl-[acp] + NADH + H+ (R04966, EC 1.3.1.9). Catalysed by enoyl-[acyl-carrier protein] reductase I: ASU2_03305; enoyl-[acyl-carrier protein] reductase II: ASU2_04590. Alternatively: Tetradecanoyl-[acp] + NADP+ <=> trans-Tetradec-2-enoyl-[acp] + NADPH + H+ (R04967, EC 1.3.1.10). Catalysed by enoyl-[acyl-carrier protein] reductase I: ASU2_03305.
(25) Tetradecanoyl-[acp] + Malonyl-[acyl-carrier protein] <=> 3-Oxohexadecanoyl-[acp]. Tetradecanoyl-[acp] + Malonyl-[acyl-carrier protein] <=> 3-Oxohexadecanoyl-[acp] + CO2 + Acyl-carrier protein (R04968, EC 2.3.1.179, 2.3.1.41). Catalysed by 3-oxoacyl-[acyl-carrier-protein] synthase I: ASU2_01050, ASU2_09610, ASU2_09675; 3-oxoacyl-[acyl-carrier-protein] synthase II: ASU2_09625.
(26) 3-Oxohexadecanoyl-[acp] <=> (3R)-3-Hydroxypalmitoyl-[acyl-carrier protein]. (3R)-3-Hydroxypalmitoyl-[acyl-carrier protein] + NADP+ <=> 3-Oxohexadecanoyl-[acp] + NADPH + H+ (R04543, EC 1.1.1.100). Catalysed by 3-oxoacyl-[acyl-carrier protein] reductase: fabG.
(27) (3R)-3-Hydroxypalmitoyl-[acyl-carrier protein] <=> trans-Hexadec-2-enoyl-[acp]. (3R)-3-Hydroxypalmitoyl-[acyl-carrier protein] <=> trans-Hexadec-2-enoyl-[acp] + H2O (R04544, EC 4.2.1.59). Catalysed by 3-hydroxyacyl-[acyl-carrier protein] dehydratase / trans-2-decenoyl-[acyl-carrier protein] isomerase: ASU2_08030; 3-hydroxyacyl-[acyl-carrier-protein] dehydratase: fabZ.
(28) trans-Hexadec-2-enoyl-[acp] <=> Hexadecanoyl-[acp]. Hexadecanoyl-[acp] + NAD+ <=> trans-Hexadec-2-enoyl-[acp] + NADH + H+ (R04969, EC 1.3.1.9). Catalysed by enoyl-[acyl-carrier protein] reductase I: ASU2_03305; enoyl-[acyl-carrier protein] reductase II: ASU2_04590. Alternatively: Hexadecanoyl-[acp] + NADP+ <=> trans-Hexadec-2-enoyl-[acp] + NADPH + H+ (R04970, EC 1.3.1.10). Catalysed by enoyl-[acyl-carrier protein] reductase I: ASU2_03305.

## Tetrahydrofolate biosynthesis, GTP => THF (module M00126, complete in this genome)
(1) GTP <=> Formamidopyrimidine nucleoside triphosphate. GTP + H2O <=> Formamidopyrimidine nucleoside triphosphate (R00428, EC 3.5.4.16). Catalysed by GTP cyclohydrolase IA: folE (ASU2_02145).
(2) Formamidopyrimidine nucleoside triphosphate <=> 2,5-Diaminopyrimidine nucleoside triphosphate. Formamidopyrimidine nucleoside triphosphate + H2O <=> 2,5-Diaminopyrimidine nucleoside triphosphate + Formate (R05046, EC 3.5.4.16). Catalysed by GTP cyclohydrolase IA: folE.
(3) 2,5-Diaminopyrimidine nucleoside triphosphate <=> 2,5-Diamino-6-(5'-triphosphoryl-3',4'-trihydroxy-2'-oxopentyl)-amino-4-oxopyrimidine (R05048, EC 3.5.4.16). Catalysed by GTP cyclohydrolase IA: folE.
(4) 2,5-Diamino-6-(5'-triphosphoryl-3',4'-trihydroxy-2'-oxopentyl)-amino-4-oxopyrimidine <=> 7,8-Dihydroneopterin 3'-triphosphate. 7,8-Dihydroneopterin 3'-triphosphate + H2O <=> 2,5-Diamino-6-(5'-triphosphoryl-3',4'-trihydroxy-2'-oxopentyl)-amino-4-oxopyrimidine (R04639, EC 3.5.4.16). Catalysed by GTP cyclohydrolase IA: folE.
(5) 7,8-Dihydroneopterin 3'-triphosphate <=> Dihydroneopterin phosphate. 7,8-Dihydroneopterin 3'-triphosphate + H2O <=> Dihydroneopterin phosphate + Diphosphate (R04638, EC 3.6.1.67). Catalysed by dihydroneopterin triphosphate diphosphatase: nudB (ASU2_00975).
(6) Dihydroneopterin phosphate <=> 7,8-Dihydroneopterin. Reaction R04621. No gene is listed for this step.
- Alternative to steps 5-6: 7,8-Dihydroneopterin 3'-triphosphate <=> 7,8-Dihydroneopterin. 7,8-Dihydroneopterin 3'-triphosphate + 3 H2O <=> 7,8-Dihydroneopterin + 3 Orthophosphate (R04620, EC 3.1.3.1). Catalysed by alkaline phosphatase: ASU2_03350.
(7) 7,8-Dihydroneopterin <=> 6-(Hydroxymethyl)-7,8-dihydropterin. 7,8-Dihydroneopterin <=> Glycolaldehyde + 6-(Hydroxymethyl)-7,8-dihydropterin (R03504, EC 4.1.2.25). Catalysed by 7,8-dihydroneopterin aldolase/epimerase/oxygenase: ASU2_00115.
(8) 6-(Hydroxymethyl)-7,8-dihydropterin <=> 6-Hydroxymethyl-7,8-dihydropterin diphosphate. ATP + 6-(Hydroxymethyl)-7,8-dihydropterin <=> AMP + 6-Hydroxymethyl-7,8-dihydropterin diphosphate (R03503, EC 2.7.6.3). Catalysed by 2-amino-4-hydroxy-6-hydroxymethyldihydropteridine diphosphokinase: ASU2_01010.
(9) From the product of step 7: 6-(Hydroxymethyl)-7,8-dihydropterin <=> Dihydropteroate. 6-(Hydroxymethyl)-7,8-dihydropterin + 4-Aminobenzoate <=> Dihydropteroate + H2O (R03066, EC 2.5.1.15). Catalysed by dihydropteroate synthase: ASU2_07915.
(10) From the product of step 8: 6-Hydroxymethyl-7,8-dihydropterin diphosphate <=> Dihydropteroate. 6-Hydroxymethyl-7,8-dihydropterin diphosphate + 4-Aminobenzoate <=> Diphosphate + Dihydropteroate (R03067, EC 2.5.1.15). Catalysed by dihydropteroate synthase: ASU2_07915.
(11) Dihydropteroate <=> Dihydrofolate. ATP + Dihydropteroate + L-Glutamate <=> ADP + Orthophosphate + Dihydrofolate (R02237, EC 6.3.2.12, 6.3.2.17). Catalysed by dihydrofolate synthase / folylpolyglutamate synthase: ASU2_03900.
(12) Dihydrofolate <=> Tetrahydrofolate. Tetrahydrofolate + NAD+ <=> Dihydrofolate + NADH + H+ (R00936, EC 1.5.1.3). Catalysed by dihydrofolate reductase: ASU2_05225. Alternatively: Tetrahydrofolate + NADP+ <=> Dihydrofolate + NADPH + H+ (R00939, EC 1.5.1.3). Catalysed by dihydrofolate reductase: ASU2_05225.

## Pentose phosphate pathway (Pentose phosphate cycle) (module M00004, complete in this genome)
(1) beta-D-Glucose 6-phosphate <=> D-Glucono-1,5-lactone 6-phosphate. beta-D-Glucose 6-phosphate + NADP+ <=> D-Glucono-1,5-lactone 6-phosphate + NADPH + H+ (R02736, EC 1.1.1.363, 1.1.1.49). Catalysed by glucose-6-phosphate 1-dehydrogenase: ASU2_00150. Alternatively: beta-D-Glucose 6-phosphate + NAD+ <=> D-Glucono-1,5-lactone 6-phosphate + NADH + H+ (R10907, EC 1.1.1.363). Catalysed by glucose-6-phosphate 1-dehydrogenase: ASU2_00150.
(2) D-Glucono-1,5-lactone 6-phosphate <=> 6-Phospho-D-gluconate. D-Glucono-1,5-lactone 6-phosphate + H2O <=> 6-Phospho-D-gluconate (R02035, EC 3.1.1.31). Catalysed by 6-phosphogluconolactonase: ASU2_00155.
(3) 6-Phospho-D-gluconate <=> D-Ribulose 5-phosphate. 6-Phospho-D-gluconate + NADP+ <=> D-Ribulose 5-phosphate + CO2 + NADPH + H+ (R01528, EC 1.1.1.44). Catalysed by 6-phosphogluconate dehydrogenase: ASU2_00185. Alternatively: 6-Phospho-D-gluconate + NAD+ <=> D-Ribulose 5-phosphate + CO2 + NADH + H+ (R10221, EC 1.1.1.343). Catalysed by 6-phosphogluconate dehydrogenase: ASU2_00185.
(4) D-Ribulose 5-phosphate <=> D-Xylulose 5-phosphate (R01529, EC 5.1.3.1). Catalysed by ribulose-phosphate 3-epimerase: ASU2_08265.
(5) From the product of step 3: D-Ribulose 5-phosphate <=> D-Ribose 5-phosphate. D-Ribose 5-phosphate <=> D-Ribulose 5-phosphate (R01056, EC 5.3.1.6). Catalysed by ribose 5-phosphate isomerase A: ASU2_10430.
(6) D-Ribose 5-phosphate + D-Xylulose 5-phosphate <=> Sedoheptulose 7-phosphate + D-Glyceraldehyde 3-phosphate. Sedoheptulose 7-phosphate + D-Glyceraldehyde 3-phosphate <=> D-Ribose 5-phosphate + D-Xylulose 5-phosphate (R01641, EC 2.2.1.1). Catalysed by transketolase: ASU2_01750.
(7) Sedoheptulose 7-phosphate + D-Glyceraldehyde 3-phosphate <=> D-Erythrose 4-phosphate + D-Fructose 6-phosphate (R08575, EC 2.2.1.2). Catalysed by transaldolase: ASU2_06865.
(8) D-Erythrose 4-phosphate + D-Xylulose 5-phosphate <=> D-Fructose 6-phosphate + D-Glyceraldehyde 3-phosphate. D-Fructose 6-phosphate + D-Glyceraldehyde 3-phosphate <=> D-Erythrose 4-phosphate + D-Xylulose 5-phosphate (R01067, EC 2.2.1.1). Catalysed by transketolase: ASU2_01750.
(9) D-Fructose 6-phosphate <=> alpha-D-Glucose 6-phosphate. alpha-D-Glucose 6-phosphate <=> D-Fructose 6-phosphate (R13199, EC 5.3.1.9). Catalysed by glucose-6-phosphate isomerase: pgi (ASU2_06165).
(10) alpha-D-Glucose 6-phosphate <=> beta-D-Glucose 6-phosphate (R02739, EC 5.1.3.15, 5.3.1.9). Catalysed by glucose-6-phosphate 1-epimerase: ASU2_07585; glucose-6-phosphate isomerase: pgi.

## Valine/isoleucine biosynthesis, pyruvate => valine / 2-oxobutanoate => isoleucine (module M00019, complete in this genome)
(1) Pyruvate <=> (S)-2-Acetolactate. (S)-2-Acetolactate + CO2 <=> 2 Pyruvate (R00226, EC 2.2.1.6). Catalysed by acetolactate synthase I/II/III large subunit: ASU2_03445, ASU2_06675; acetolactate synthase I/III small subunit: ilvH (ASU2_03440); acetolactate synthase II small subunit: ilvM (ASU2_06680).
(2) (S)-2-Acetolactate <=> 3-Hydroxy-3-methyl-2-oxobutanoic acid (R05071, EC 1.1.1.86). Catalysed by ketol-acid reductoisomerase: ASU2_07670.
(3) 3-Hydroxy-3-methyl-2-oxobutanoic acid => (R)-2,3-Dihydroxy-3-methylbutanoate. (R)-2,3-Dihydroxy-3-methylbutanoate + NADP+ <=> 3-Hydroxy-3-methyl-2-oxobutanoic acid + NADPH + H+ (R04440, EC 1.1.1.86). Catalysed by ketol-acid reductoisomerase: ASU2_07670.
- Alternative to steps 2-3: (S)-2-Acetolactate => (R)-2,3-Dihydroxy-3-methylbutanoate. (R)-2,3-Dihydroxy-3-methylbutanoate + NADP+ <=> (S)-2-Acetolactate + NADPH + H+ (R04439, EC 1.1.1.86). Catalysed by ketol-acid reductoisomerase: ASU2_07670.
(4) (R)-2,3-Dihydroxy-3-methylbutanoate <=> 3-Methyl-2-oxobutanoic acid. (R)-2,3-Dihydroxy-3-methylbutanoate <=> 3-Methyl-2-oxobutanoic acid + H2O (R04441, EC 4.2.1.9). Catalysed by dihydroxy-acid dehydratase: ASU2_06690.
(5) 3-Methyl-2-oxobutanoic acid <=> L-Valine. L-Valine + 2-Oxoglutarate <=> 3-Methyl-2-oxobutanoic acid + L-Glutamate (R01214, EC 2.6.1.42). Catalysed by branched-chain amino acid aminotransferase: ASU2_06820.
(6) New starting compound: 2-Oxobutanoate <=> (S)-2-Aceto-2-hydroxybutanoate. Pyruvate + 2-Oxobutanoate <=> (S)-2-Aceto-2-hydroxybutanoate + CO2 (R08648, EC 2.2.1.6). Catalysed by acetolactate synthase I/II/III large subunit: ASU2_03445, ASU2_06675; acetolactate synthase I/III small subunit: ilvH; acetolactate synthase II small subunit: ilvM.
(7) (S)-2-Aceto-2-hydroxybutanoate <=> (R)-3-Hydroxy-3-methyl-2-oxopentanoate (R05069, EC 1.1.1.86). Catalysed by ketol-acid reductoisomerase: ASU2_07670.
(8) (R)-3-Hydroxy-3-methyl-2-oxopentanoate => (R)-2,3-Dihydroxy-3-methylpentanoate. (R)-2,3-Dihydroxy-3-methylpentanoate + NADP+ <=> (R)-3-Hydroxy-3-methyl-2-oxopentanoate + NADPH + H+ (R05068, EC 1.1.1.86). Catalysed by ketol-acid reductoisomerase: ASU2_07670.
(9) (R)-2,3-Dihydroxy-3-methylpentanoate <=> (S)-3-Methyl-2-oxopentanoic acid. (R)-2,3-Dihydroxy-3-methylpentanoate <=> (S)-3-Methyl-2-oxopentanoic acid + H2O (R05070, EC 4.2.1.9). Catalysed by dihydroxy-acid dehydratase: ASU2_06690.
(10) (S)-3-Methyl-2-oxopentanoic acid <=> L-Isoleucine. L-Isoleucine + 2-Oxoglutarate <=> (S)-3-Methyl-2-oxopentanoic acid + L-Glutamate (R02199, EC 2.6.1.42). Catalysed by branched-chain amino acid aminotransferase: ASU2_06820.

## De novo purine biosynthesis, PRPP + glutamine => IMP (module M00048, complete in this genome)
(1) 5-Phospho-alpha-D-ribose 1-diphosphate + L-Glutamine <=> 5-Phosphoribosylamine. 5-Phosphoribosylamine + Diphosphate + L-Glutamate <=> L-Glutamine + 5-Phospho-alpha-D-ribose 1-diphosphate + H2O (R01072, EC 2.4.2.14). Catalysed by amidophosphoribosyltransferase: ASU2_02490.
(2) 5-Phosphoribosylamine <=> 5'-Phosphoribosylglycinamide. ATP + 5-Phosphoribosylamine + Glycine <=> ADP + Orthophosphate + 5'-Phosphoribosylglycinamide (R04144, EC 6.3.4.13). Catalysed by phosphoribosylamine---glycine ligase: ASU2_00840.
(3) 5'-Phosphoribosylglycinamide <=> 5'-Phosphoribosyl-N-formylglycinamide. Formate + ATP + 5'-Phosphoribosylglycinamide <=> ADP + Orthophosphate + 5'-Phosphoribosyl-N-formylglycinamide (R06974, EC 6.3.1.21). Catalysed by phosphoribosylglycinamide formyltransferase 2: purT (ASU2_05875).
(4) 5'-Phosphoribosyl-N-formylglycinamide <=> 2-(Formamido)-N1-(5'-phosphoribosyl)acetamidine. ATP + 5'-Phosphoribosyl-N-formylglycinamide + L-Glutamine + H2O <=> ADP + Orthophosphate + 2-(Formamido)-N1-(5'-phosphoribosyl)acetamidine + L-Glutamate (R04463, EC 6.3.5.3). Catalysed by phosphoribosylformylglycinamidine synthase: ASU2_08980.
(5) 2-(Formamido)-N1-(5'-phosphoribosyl)acetamidine <=> Aminoimidazole ribotide. ATP + 2-(Formamido)-N1-(5'-phosphoribosyl)acetamidine <=> ADP + Orthophosphate + Aminoimidazole ribotide (R04208, EC 6.3.3.1). Catalysed by phosphoribosylformylglycinamidine cyclo-ligase: ASU2_05795.
(6) Aminoimidazole ribotide <=> 5-Carboxyamino-1-(5-phospho-D-ribosyl)imidazole. ATP + Aminoimidazole ribotide + HCO3- <=> ADP + Orthophosphate + 5-Carboxyamino-1-(5-phospho-D-ribosyl)imidazole (R07404, EC 6.3.4.18). Catalysed by 5-(carboxyamino)imidazole ribonucleotide synthase: ASU2_03745.
(7) 5-Carboxyamino-1-(5-phospho-D-ribosyl)imidazole <=> 1-(5-Phospho-D-ribosyl)-5-amino-4-imidazolecarboxylate (R07405, EC 5.4.99.18). Catalysed by 5-(carboxyamino)imidazole ribonucleotide mutase: purE (ASU2_03755).
(8) 1-(5-Phospho-D-ribosyl)-5-amino-4-imidazolecarboxylate <=> 1-(5'-Phosphoribosyl)-5-amino-4-(N-succinocarboxamide)-imidazole. ATP + 1-(5-Phospho-D-ribosyl)-5-amino-4-imidazolecarboxylate + L-Aspartate <=> ADP + Orthophosphate + 1-(5'-Phosphoribosyl)-5-amino-4-(N-succinocarboxamide)-imidazole (R04591, EC 6.3.2.6). Catalysed by phosphoribosylaminoimidazole-succinocarboxamide synthase: ASU2_11195.
(9) 1-(5'-Phosphoribosyl)-5-amino-4-(N-succinocarboxamide)-imidazole <=> 1-(5'-Phosphoribosyl)-5-amino-4-imidazolecarboxamide. 1-(5'-Phosphoribosyl)-5-amino-4-(N-succinocarboxamide)-imidazole <=> Fumarate + 1-(5'-Phosphoribosyl)-5-amino-4-imidazolecarboxamide (R04559, EC 4.3.2.2). Catalysed by adenylosuccinate lyase: ASU2_04785.
(10) 1-(5'-Phosphoribosyl)-5-amino-4-imidazolecarboxamide <=> 1-(5'-Phosphoribosyl)-5-formamido-4-imidazolecarboxamide. 10-Formyltetrahydrofolate + 1-(5'-Phosphoribosyl)-5-amino-4-imidazolecarboxamide <=> Tetrahydrofolate + 1-(5'-Phosphoribosyl)-5-formamido-4-imidazolecarboxamide (R04560, EC 2.1.2.3). Catalysed by phosphoribosylaminoimidazolecarboxamide formyltransferase / IMP cyclohydrolase: purH (ASU2_01865).
(11) 1-(5'-Phosphoribosyl)-5-formamido-4-imidazolecarboxamide <=> IMP. IMP + H2O <=> 1-(5'-Phosphoribosyl)-5-formamido-4-imidazolecarboxamide (R01127, EC 3.5.4.10). Catalysed by phosphoribosylaminoimidazolecarboxamide formyltransferase / IMP cyclohydrolase: purH.

## Histidine biosynthesis, PRPP => histidine (module M00026, complete in this genome)
(1) 5-Phospho-alpha-D-ribose 1-diphosphate <=> 1-(5-Phospho-D-ribosyl)-ATP. 1-(5-Phospho-D-ribosyl)-ATP + Diphosphate <=> ATP + 5-Phospho-alpha-D-ribose 1-diphosphate (R01071, EC 2.4.2.17). Catalysed by ATP phosphoribosyltransferase: hisG (ASU2_11200).
(2) 1-(5-Phospho-D-ribosyl)-ATP <=> Phosphoribosyl-AMP. 1-(5-Phospho-D-ribosyl)-ATP + H2O <=> Phosphoribosyl-AMP + Diphosphate (R04035, EC 3.6.1.31). Catalysed by phosphoribosyl-AMP cyclohydrolase / phosphoribosyl-ATP pyrophosphohydrolase: ASU2_11250.
(3) Phosphoribosyl-AMP <=> 5-(5-Phospho-D-ribosylaminoformimino)-1-(5-phosphoribosyl)-imidazole-4-carboxamide. Phosphoribosyl-AMP + H2O <=> 5-(5-Phospho-D-ribosylaminoformimino)-1-(5-phosphoribosyl)-imidazole-4-carboxamide (R04037, EC 3.5.4.19). Catalysed by phosphoribosyl-AMP cyclohydrolase / phosphoribosyl-ATP pyrophosphohydrolase: ASU2_11250.
(4) 5-(5-Phospho-D-ribosylaminoformimino)-1-(5-phosphoribosyl)-imidazole-4-carboxamide <=> N-(5'-Phospho-D-1'-ribulosylformimino)-5-amino-1-(5''-phospho-D-ribosyl)-4-imidazolecarboxamide (R04640, EC 5.3.1.16). Catalysed by phosphoribosylformimino-5-aminoimidazole carboxamide ribotide isomerase: ASU2_11240.
(5) N-(5'-Phospho-D-1'-ribulosylformimino)-5-amino-1-(5''-phospho-D-ribosyl)-4-imidazolecarboxamide <=> D-erythro-1-(Imidazol-4-yl)glycerol 3-phosphate. N-(5'-Phospho-D-1'-ribulosylformimino)-5-amino-1-(5''-phospho-D-ribosyl)-4-imidazolecarboxamide + L-Glutamine <=> D-erythro-1-(Imidazol-4-yl)glycerol 3-phosphate + 1-(5'-Phosphoribosyl)-5-amino-4-imidazolecarboxamide + L-Glutamate (R04558, EC 4.3.2.10). Catalysed by imidazole glycerol-phosphate synthase subunit HisF: ASU2_11245; imidazole glycerol-phosphate synthase subunit HisH: hisH (ASU2_11230).
(6) D-erythro-1-(Imidazol-4-yl)glycerol 3-phosphate <=> 3-(Imidazol-4-yl)-2-oxopropyl phosphate. D-erythro-1-(Imidazol-4-yl)glycerol 3-phosphate <=> 3-(Imidazol-4-yl)-2-oxopropyl phosphate + H2O (R03457, EC 4.2.1.19). Catalysed by imidazoleglycerol-phosphate dehydratase / histidinol-phosphatase: ASU2_11220.
(7) 3-(Imidazol-4-yl)-2-oxopropyl phosphate <=> L-Histidinol phosphate. L-Histidinol phosphate + 2-Oxoglutarate <=> 3-(Imidazol-4-yl)-2-oxopropyl phosphate + L-Glutamate (R03243, EC 2.6.1.9). Catalysed by histidinol-phosphate aminotransferase: ASU2_03560, ASU2_11210.
(8) L-Histidinol phosphate <=> L-Histidinol. L-Histidinol phosphate + H2O <=> L-Histidinol + Orthophosphate (R03013, EC 3.1.3.15). Catalysed by imidazoleglycerol-phosphate dehydratase / histidinol-phosphatase: ASU2_11220.
(9) L-Histidinol <=> L-Histidinal. L-Histidinol + NAD+ <=> L-Histidinal + NADH + H+ (R03012, EC 1.1.1.23). Catalysed by histidinol dehydrogenase: hisD (ASU2_11205).
(10) L-Histidinal <=> L-Histidine. L-Histidinal + H2O + NAD+ <=> L-Histidine + NADH + H+ (R01163, EC 1.1.1.23). Catalysed by histidinol dehydrogenase: hisD.

## KDO2-lipid A biosynthesis, Raetz pathway, LpxL-LpxM type (module M00060, complete in this genome)
(1) UDP-N-acetyl-alpha-D-glucosamine <=> UDP-3-O-(3-hydroxytetradecanoyl)-N-acetylglucosamine. (3R)-3-Hydroxytetradecanoyl-[acyl-carrier protein] + UDP-N-acetyl-alpha-D-glucosamine <=> Acyl-carrier protein + UDP-3-O-(3-hydroxytetradecanoyl)-N-acetylglucosamine (R04567, EC 2.3.1.129). Catalysed by UDP-N-acetylglucosamine acyltransferase: ASU2_02400.
(2) UDP-3-O-(3-hydroxytetradecanoyl)-N-acetylglucosamine <=> UDP-3-O-(3-hydroxytetradecanoyl)-D-glucosamine. UDP-3-O-(3-hydroxytetradecanoyl)-N-acetylglucosamine + H2O <=> UDP-3-O-(3-hydroxytetradecanoyl)-D-glucosamine + Acetate (R04587, EC 3.5.1.108). Catalysed by UDP-3-O-[3-hydroxymyristoyl] N-acetylglucosamine deacetylase: lpxC (ASU2_07070).
(3) UDP-3-O-(3-hydroxytetradecanoyl)-D-glucosamine <=> UDP-2,3-bis(3-hydroxytetradecanoyl)glucosamine. UDP-3-O-(3-hydroxytetradecanoyl)-D-glucosamine + (3R)-3-Hydroxytetradecanoyl-[acyl-carrier protein] <=> UDP-2,3-bis(3-hydroxytetradecanoyl)glucosamine + Acyl-carrier protein (R04550, EC 2.3.1.191). Catalysed by UDP-3-O-[3-hydroxymyristoyl] glucosamine N-acyltransferase: lpxD (ASU2_02410).
(4) UDP-2,3-bis(3-hydroxytetradecanoyl)glucosamine <=> Lipid X. UDP-2,3-bis(3-hydroxytetradecanoyl)glucosamine + H2O <=> UMP + Lipid X (R04549, EC 3.6.1.54). Catalysed by UDP-2,3-diacylglucosamine hydrolase: ASU2_08320.
(5) UDP-2,3-bis(3-hydroxytetradecanoyl)glucosamine + Lipid X <=> Lipid A disaccharide. UDP-2,3-bis(3-hydroxytetradecanoyl)glucosamine + Lipid X <=> UDP + Lipid A disaccharide (R04606, EC 2.4.1.182). Catalysed by lipid-A-disaccharide synthase: lpxB (ASU2_00035).
(6) Lipid A disaccharide <=> 2,3,2'3'-Tetrakis(3-hydroxytetradecanoyl)-D-glucosaminyl-1,6-beta-D-glucosamine 1,4'-bisphosphate. ATP + Lipid A disaccharide <=> ADP + 2,3,2'3'-Tetrakis(3-hydroxytetradecanoyl)-D-glucosaminyl-1,6-beta-D-glucosamine 1,4'-bisphosphate (R04657, EC 2.7.1.130). Catalysed by tetraacyldisaccharide 4'-kinase: lpxK (ASU2_00380).
(7) 2,3,2'3'-Tetrakis(3-hydroxytetradecanoyl)-D-glucosaminyl-1,6-beta-D-glucosamine 1,4'-bisphosphate <=> 3-Deoxy-D-manno-octulosonyl-lipid IV(A). 2,3,2'3'-Tetrakis(3-hydroxytetradecanoyl)-D-glucosaminyl-1,6-beta-D-glucosamine 1,4'-bisphosphate + CMP-3-deoxy-D-manno-octulosonate <=> 3-Deoxy-D-manno-octulosonyl-lipid IV(A) + CMP (R04658, EC 2.4.99.12). Catalysed by 3-deoxy-D-manno-octulosonic-acid transferase: ASU2_06005.
(8) 3-Deoxy-D-manno-octulosonyl-lipid IV(A) <=> KDO2-lipid IVA. 3-Deoxy-D-manno-octulosonyl-lipid IV(A) + CMP-3-deoxy-D-manno-octulosonate <=> KDO2-lipid IVA + CMP (R05074, EC 2.4.99.13). Catalysed by 3-deoxy-D-manno-octulosonic-acid transferase: ASU2_06005.
(9) KDO2-lipid IVA <=> Lauroyl-KDO2-lipid IV(A). Dodecanoyl-[acyl-carrier protein] + KDO2-lipid IVA <=> Lauroyl-KDO2-lipid IV(A) + Acyl-carrier protein (R05146, EC 2.3.1.241). Catalysed by Kdo2-lipid IVA lauroyltransferase/acyltransferase: ASU2_02160.
